adeninyl adenosylcobamide biosynthesis from adenosylcobinamide-GDP in an organism or community that the file does not name
Subsystem of GCA_036503815.1 (dienerlab/2026_strain_course), a genome-scale metabolic model of an organism or community that the file does not name. It holds 6 reactions and 3 genes.

1. Nicotinate-nucleotide:dimethylbenzimidazole phospho-D-ribosyltransferase (rxn02897_c0), EC 2.4.2.21
   Nicotinate ribonucleotide + Dimethylbenzimidazole <=> H+ + Niacin + alpha-Ribazole 5'-phosphate  (cytosol)
   Genes: AP027764_1_1794

2. alpha-ribazole 5-phosphate phosphatase (rxn03150_c0), EC 3.1.3.73
   H2O + alpha-Ribazole 5'-phosphate => Phosphate + alpha-Ribazole  (cytosol)
   Genes: AP027764_1_3187

3. Adenosylcobalamin 5'-phosphate synthase (rxn03538_c0), EC 2.7.8.26
   alpha-Ribazole + Adenosylcobinamide-GDP <=> H+ + GMP + Calomide  (cytosol)
   Genes: AP027764_1_1793

4. Nicotinate-nucleotide 5-hydroxybenzimidazole phosphoribosyltransferase (rxn10582_c0), EC 2.4.2.21
   Nicotinate ribonucleotide + 5-hydroxybenzimidazole => H+ + Niacin + N1-(5-Phospho-alpha-D-ribosyl)-5-hydroxybenzimidazole  (cytosol)
   Genes: AP027764_1_1794

5. adenosylcobinamide-GDP ribazoletransferase (rxn46006_c0), EC 2.7.8.26
   Adenosylcobinamide-GDP + N1-(5-Phospho-alpha-D-ribosyl)-5-hydroxybenzimidazole => H+ + GMP + Coalpha-[alpha-(5-hydroxybenzimidazolyl)]-Cobeta-adenosylcobamide 5'-phosphate  (cytosol)
   Genes: AP027764_1_1793

6. adenosylcobalamin/?-ribazole phosphatase (rxn48494_c0), EC 3.1.3.73
   H2O + Coalpha-[alpha-(5-hydroxybenzimidazolyl)]-Cobeta-adenosylcobamide 5'-phosphate => Phosphate + Coalpha-[alpha-(5-hydroxybenzimidazolyl)]-Cobeta-adenosylcobamide  (cytosol)
   Genes: AP027764_1_3187

Genes: AP027764_1_1794, AP027764_1_3187, AP027764_1_1793